Folate metabolism in Escherichia coli O26 H11 str CVM10030
Subsystem of AGORA2 Escherichia coli O26 H11 str CVM10030, a genome-scale metabolic model of Escherichia coli O26 H11 str CVM10030, version 2.01. It holds 24 reactions and 19 genes.

1. 4-amino-4-deoxychorismate synthase, EC 2.6.1.85
   chorismate + L-glutamine => 4-amino-4-deoxychorismate + L-glutamate  (cytosol)
   Genes: 1165952.3.2795_21.peg or 1165952.3.3141_22.peg
   MetaNetX MNXR30623

2. 4-aminobenzoate synthase, EC 4.1.3.38
   4-amino-4-deoxychorismate => 4-Aminobenzoate + H+ + Pyruvate  (cytosol)
   Genes: 1165952.3.2318.peg
   MetaNetX MNXR467

3. dihydropteroate synthase, EC 2.5.1.15
   2-Amino-4-hydroxy-6-hydroxymethyl-7,8-dihydropteridine + 4-Aminobenzoate => Dihydropteroate + H2O  (cytosol)
   Genes: BC46_RS26335
   MetaNetX MNXR1587

4. dihydrofolate synthase, EC 6.3.2.12
   ATP + Dihydropteroate + L-glutamate => ADP + 7,8-Dihydrofolate + H+ + phosphate  (cytosol)
   Genes: 1165952.3.3275_11_19.peg
   MetaNetX MNXR32670

5. dihydrofolate reductase, EC 1.5.1.3
   7,8-Dihydrofolate + NADP+ <=> Folate + NADPH  (cytosol)
   Genes: BC46_RS08875 or BC46_RS18770
   MetaNetX MNXR2269

6. Dihydrofolate Reductase, EC 1.5.1.3
   7,8-Dihydrofolate + H+ + NADPH <=> NADP+ + 5,6,7,8-Tetrahydrofolate  (cytosol)
   Genes: 1165952.3.1763_12.peg
   Rhea 15012; KEGG R00939; MetaNetX MNXR97401

7. TetrahydrofolateL-glutamate gamma-ligase (ADP-forming), EC 6.3.2.17
   ATP + L-glutamate + 5,6,7,8-Tetrahydrofolate => ADP + H+ + phosphate + Tetrahydrofolyl-[Glu](2)  (cytosol)
   Genes: 1165952.3.3275_11_19.peg
   MetaNetX MNXR82872

8. dihydropteroate synthase, EC 2.5.1.15
   2-Amino-4-hydroxy-6-hydroxymethyl-7,8-dihydropteridine diphosphate + 4-Aminobenzoate => Dihydropteroate + Diphosphate  (cytosol)
   Genes: 1165952.3.191.peg
   MetaNetX MNXR69004

9. Folylpolyglutamate Synthetase (10Fthf), EC 6.3.2.17
   10-Formyltetrahydrofolate + ATP + 4 L-glutamate => 10-formyltetrahydrofolate-[Glu](5) + ADP + 3 H2O + H+ + phosphate  (cytosol)
   Genes: BC46_RS11150 and BC46_RS11150
   MetaNetX MNXR81305

10. alkaline phosphatase (Dihydroneopterin), EC 3.1.3.1
   7,8-dihydroneopterin 3-triphosphate(4-) + 3 H2O => Dihydroneopterin + 2 H+ + 3 phosphate  (cytosol)
   Genes: BC46_RS21930
   MetaNetX MNXR603

11. dihydroneopterin aldolase, EC 4.1.2.25
   Dihydroneopterin => 2-Amino-4-hydroxy-6-hydroxymethyl-7,8-dihydropteridine + glycolaldehyde  (cytosol)
   Genes: 1165952.3.65_7.peg
   MetaNetX MNXR1567

12. 2-amino-4-hydroxy-6-hydroxymethyldihydropteridine diphosphokinase, EC 2.7.6.3
   2-Amino-4-hydroxy-6-hydroxymethyl-7,8-dihydropteridine + ATP => 2-Amino-4-hydroxy-6-hydroxymethyl-7,8-dihydropteridine diphosphate + AMP + H+  (cytosol)
   Genes: 1165952.3.1023.peg
   MetaNetX MNXR55638

13. Meso-diaminopimelate D-dehydrogenase, EC 1.4.1.16
   meso-2,6-Diaminoheptanedioate + H2O + NADP+ <=> H+ + L-2-Amino-6-oxopimelate + NADPH + Ammonium  (cytosol)
   Genes: 1165952.3.2236.peg
   MetaNetX MNXR93769

14. Dihydroneopterin triphosphate pyrophosphatase, EC 3.6.1.-
   7,8-dihydroneopterin 3-triphosphate(4-) + H2O => Dihydroneopterin monophosphate + H+ + Diphosphate  (cytosol)
   MetaNetX MNXR1717

15. Dihydroneopterin monophosphate dephosphorylase, EC 3.6.1.-
   Dihydroneopterin monophosphate + H2O => Dihydroneopterin + phosphate  (cytosol)
   MetaNetX MNXR1716

16. 5-Formethyltetrahydrofolate Cyclo-Ligase, EC 6.3.3.2
   5-formyltetrahydrofolate(2-) + ATP => ADP + 5,10-Methenyltetrahydrofolate + phosphate  (cytosol)
   Genes: BC46_RS01665
   Rhea 10491; KEGG R02301; MetaNetX MNXR99668

17. Methenyltetrahydrofolate Cyclohydrolase, EC 3.5.4.9
   H2O + 5,10-Methenyltetrahydrofolate <=> 10-Formyltetrahydrofolate + H+  (cytosol)
   Genes: BC46_RS09280 and BC46_RS09280
   Rhea 23703; KEGG R01655; MetaNetX MNXR101748

18. formyltetrahydrofolate deformylase, EC 3.5.1.10
   10-Formyltetrahydrofolate + H2O => Formate + H+ + 5,6,7,8-Tetrahydrofolate  (cytosol)
   Genes: BC46_RS13080
   MetaNetX MNXR2317

19. Methylenetetrahydrofolate Dehydrogenase (NADP), EC 1.5.1.5
   5,10-Methylenetetrahydrofolate + NADP+ <=> 5,10-Methenyltetrahydrofolate + NADPH  (cytosol)
   Genes: BC46_RS09280 and BC46_RS09280
   Rhea 22815; KEGG R01220; MetaNetX MNXR101749

20. methylenetetrahydrofolate reductase NADPH2, EC 1.5.1.20
   5-Methyltetrahydrofolate + NADP+ <=> 2 H+ + 5,10-Methylenetetrahydrofolate + NADPH  (cytosol)
   Genes: BC46_RS01260
   MetaNetX MNXR3645

21. GTP 7, 8-8, 9-Dihydrolase, EC 3.5.4.16
   GTP + H2O => Formamidopyrimidine nucleoside triphosphate  (cytosol)
   Genes: BC46_RS15445
   MetaNetX MNXR2834

22. Formamidopyrimidine Nucleoside Triphosphate 7, 8-8, 9-Dihydrolase, EC 3.5.4.16
   Formamidopyrimidine nucleoside triphosphate + H2O => 2,5-Diaminopyrimidine nucleoside triphosphate + Formate + H+  (cytosol)
   Genes: BC46_RS15445
   MetaNetX MNXR85297

23. GTP 7, 8-8, 9-Dihydrolase, EC 3.5.4.16
   2,5-Diaminopyrimidine nucleoside triphosphate => 2,5-Diamino-6-(5-triphosphoryl-3,4-trihydroxy-2-oxopentyl)- amino-4-oxopyrimidine  (cytosol)
   Genes: BC46_RS15445
   MetaNetX MNXR74388

24. 2-Amino-4-Hydroxy-6- (Erythro-1, 2, 3-Trihydroxypropyl) Dihydropteridine Triphosphate 7, 8-8, 9-Dihydrolase, EC 3.5.4.16
   7,8-dihydroneopterin 3-triphosphate(4-) + H2O => 2,5-Diamino-6-(5-triphosphoryl-3,4-trihydroxy-2-oxopentyl)- amino-4-oxopyrimidine  (cytosol)
   Genes: BC46_RS15445
   MetaNetX MNXR74304

Genes: 1165952.3.2318.peg, 1165952.3.2795_21.peg, 1165952.3.3141_22.peg, BC46_RS21930, 1165952.3.2236.peg, BC46_RS08875, BC46_RS18770, 1165952.3.1763_12.peg, 1165952.3.3275_11_19.peg, 1165952.3.65_7.peg, BC46_RS26335, 1165952.3.191.peg, BC46_RS11150, BC46_RS01665, BC46_RS13080, 1165952.3.1023.peg, BC46_RS01260, BC46_RS09280, BC46_RS15445